# Cardiolipin Biosynthesis CL(i-14:0/15:0/i-15:0/i-18:0) (SMP0681203)

Organism: Rattus norvegicus
Category: Metabolite Pathway / Metabolic
Propagated by homology from SMP0233168

## Summary
Cardiolipin (CL) is an important component of the inner mitochondrial membrane where it constitutes about 20% of the total lipid composition. It is essential for the optimal function of numerous enzymes that are involved in mitochondrial energy metabolism (Wikipedia). Cardiolipin biosynthesis occurs mainly in the mitochondria, but there also exists an alternative synthesis route for CDP-diacylglycerol that takes place in the endoplasmic reticulum. This second route may supplement this pathway. All membrane-localized enzymes are coloured dark green in the image. First, dihydroxyacetone phosphate (or glycerone phosphate) from glycolysis is used by the cytosolic enzyme glycerol-3-phosphate dehydrogenase [NAD(+)] to synthesize sn-glycerol 3-phosphate. Second, the mitochondrial outer membrane enzyme glycerol-3-phosphate acyltransferase esterifies an acyl-group to the sn-1 position of sn-glycerol 3-phosphate to form 1-acyl-sn-glycerol 3-phosphate (lysophosphatidic acid or LPA). Third, the enzyme 1-acyl-sn-glycerol-3-phosphate acyltransferase converts LPA into phosphatidic acid (PA or 1,2-diacyl-sn-glycerol 3-phosphate) by esterifying an acyl-group to the sn-2 position of the glycerol backbone. PA is then transferred to the inner mitochondrial membrane to continue cardiolipin synthesis. Fourth, magnesium-dependent phosphatidate cytidylyltransferase catalyzes the conversion of PA into CDP-diacylglycerol. Fifth, CDP-diacylglycerol--glycerol-3-phosphate 3-phosphatidyltransferase synthesizes phosphatidylglycerophosphate (PGP). Sixth, phosphatidylglycerophosphatase and protein-tyrosine phosphatase dephosphorylates PGP to form phosphatidylglycerol (PG). Last, cardiolipin synthase catalyzes the synthesis of cardiolipin by transferring a phosphatidyl group from a second CDP-diacylglycerol to PG. It requires a divalent metal cation cofactor.

## References
PMID 15057822, PMID 22673903, PMID 15489334, PMID 15632090